diacylglycerol synthesis, chloroplast in Arabidopsis thaliana
Subsystem of Model Exported from COBRA Toolbox (emilpaulitz/PCM), a genome-scale metabolic model of Arabidopsis thaliana. It holds 5 reactions and 17 genes.

reaction | equation | compartment | EC | gene rule | PMID
PAP_h1: phosphatic acid phosphatase | H2O, water [chloroplast] + [GP1001] PA(16:0/16:0) [chloroplastMembrane] => Orthophosphate [chloroplast] + [GL0201] DG(16:0/16:0) [chloroplastMembrane] | several | 3.1.3.4 | lcl_NC_003070.9_prot_NP_172961.1_2876 or lcl_NC_003071.7_prot_NP_001318171.1_31 or lcl_NC_003071.7_prot_NP_001323948.1_34 or lcl_NC_003071.7_prot_NP_001323949.1_37 or lcl_NC_003071.7_prot_NP_001323950.1_32 or lcl_NC_003071.7_prot_NP_001323951.1_35 or lcl_NC_003071.7_prot_NP_001323952.1_36 or lcl_NC_003071.7_prot_NP_565255.1_33 or lcl_NC_003071.7_prot_NP_973389.1_38 or lcl_NC_003074.8_prot_NP_001030835.1_7067 or lcl_NC_003074.8_prot_NP_190661.2_7066 or lcl_NC_003076.8_prot_NP_001078807.1_10771 or lcl_NC_003076.8_prot_NP_001331932.1_10767 or lcl_NC_003076.8_prot_NP_001331933.1_10768 or lcl_NC_003076.8_prot_NP_001331934.1_10769 or lcl_NC_003076.8_prot_NP_195928.1_376 or lcl_NC_003076.8_prot_NP_201446.2_10770 | 17652095
PAP_h2: phosphatic acid phosphatase | H2O, water [chloroplast] + [GP1001] PA(18:1(9Z)/16:0), prokaryotic [chloroplastMembrane] => Orthophosphate [chloroplast] + [GL0201] DG(18:1(9Z)/16:0), prokaryotic [chloroplastMembrane] | several | 3.1.3.4 | lcl_NC_003070.9_prot_NP_172961.1_2876 or lcl_NC_003071.7_prot_NP_001318171.1_31 or lcl_NC_003071.7_prot_NP_001323948.1_34 or lcl_NC_003071.7_prot_NP_001323949.1_37 or lcl_NC_003071.7_prot_NP_001323950.1_32 or lcl_NC_003071.7_prot_NP_001323951.1_35 or lcl_NC_003071.7_prot_NP_001323952.1_36 or lcl_NC_003071.7_prot_NP_565255.1_33 or lcl_NC_003071.7_prot_NP_973389.1_38 or lcl_NC_003074.8_prot_NP_001030835.1_7067 or lcl_NC_003074.8_prot_NP_190661.2_7066 or lcl_NC_003076.8_prot_NP_001078807.1_10771 or lcl_NC_003076.8_prot_NP_001331932.1_10767 or lcl_NC_003076.8_prot_NP_001331933.1_10768 or lcl_NC_003076.8_prot_NP_001331934.1_10769 or lcl_NC_003076.8_prot_NP_195928.1_376 or lcl_NC_003076.8_prot_NP_201446.2_10770 | 17652095
PAP_h3: phosphatic acid phosphatase | H2O, water [chloroplast] + [GP1001] PA(16:0/18:2(9Z,12Z)), eukaryotic [chloroplastMembrane] => Orthophosphate [chloroplast] + [GL0201] DG(16:0/18:2(9Z,12Z)), eukaryotic [chloroplastMembrane] | several | 3.1.3.4 | lcl_NC_003070.9_prot_NP_172961.1_2876 or lcl_NC_003071.7_prot_NP_001318171.1_31 or lcl_NC_003071.7_prot_NP_001323948.1_34 or lcl_NC_003071.7_prot_NP_001323949.1_37 or lcl_NC_003071.7_prot_NP_001323950.1_32 or lcl_NC_003071.7_prot_NP_001323951.1_35 or lcl_NC_003071.7_prot_NP_001323952.1_36 or lcl_NC_003071.7_prot_NP_565255.1_33 or lcl_NC_003071.7_prot_NP_973389.1_38 or lcl_NC_003074.8_prot_NP_001030835.1_7067 or lcl_NC_003074.8_prot_NP_190661.2_7066 or lcl_NC_003076.8_prot_NP_001078807.1_10771 or lcl_NC_003076.8_prot_NP_001331932.1_10767 or lcl_NC_003076.8_prot_NP_001331933.1_10768 or lcl_NC_003076.8_prot_NP_001331934.1_10769 or lcl_NC_003076.8_prot_NP_195928.1_376 or lcl_NC_003076.8_prot_NP_201446.2_10770 | 17652095
PAP_h4: phosphatic acid phosphatase | H2O, water [chloroplast] + [GP1001] PA(18:2(9Z,12Z)/18:2(9Z,12Z)) [chloroplastMembrane] => Orthophosphate [chloroplast] + [GL0201] DG(18:2(9Z,12Z)/18:2(9Z,12Z)) [chloroplastMembrane] | several | 3.1.3.4 | lcl_NC_003070.9_prot_NP_172961.1_2876 or lcl_NC_003071.7_prot_NP_001318171.1_31 or lcl_NC_003071.7_prot_NP_001323948.1_34 or lcl_NC_003071.7_prot_NP_001323949.1_37 or lcl_NC_003071.7_prot_NP_001323950.1_32 or lcl_NC_003071.7_prot_NP_001323951.1_35 or lcl_NC_003071.7_prot_NP_001323952.1_36 or lcl_NC_003071.7_prot_NP_565255.1_33 or lcl_NC_003071.7_prot_NP_973389.1_38 or lcl_NC_003074.8_prot_NP_001030835.1_7067 or lcl_NC_003074.8_prot_NP_190661.2_7066 or lcl_NC_003076.8_prot_NP_001078807.1_10771 or lcl_NC_003076.8_prot_NP_001331932.1_10767 or lcl_NC_003076.8_prot_NP_001331933.1_10768 or lcl_NC_003076.8_prot_NP_001331934.1_10769 or lcl_NC_003076.8_prot_NP_195928.1_376 or lcl_NC_003076.8_prot_NP_201446.2_10770 | 17652095
PAP_h5: phosphatic acid phosphatase | H2O, water [chloroplast] + [GP1001] PA(18:1(9Z)_18:2(9Z,12Z)) [chloroplastMembrane] => Orthophosphate [chloroplast] + [GL0201] DG(18:1(9Z)_18:2(9Z,12Z)) [chloroplastMembrane] | several | 3.1.3.4 | lcl_NC_003070.9_prot_NP_172961.1_2876 or lcl_NC_003071.7_prot_NP_001318171.1_31 or lcl_NC_003071.7_prot_NP_001323948.1_34 or lcl_NC_003071.7_prot_NP_001323949.1_37 or lcl_NC_003071.7_prot_NP_001323950.1_32 or lcl_NC_003071.7_prot_NP_001323951.1_35 or lcl_NC_003071.7_prot_NP_001323952.1_36 or lcl_NC_003071.7_prot_NP_565255.1_33 or lcl_NC_003071.7_prot_NP_973389.1_38 or lcl_NC_003074.8_prot_NP_001030835.1_7067 or lcl_NC_003074.8_prot_NP_190661.2_7066 or lcl_NC_003076.8_prot_NP_001078807.1_10771 or lcl_NC_003076.8_prot_NP_001331932.1_10767 or lcl_NC_003076.8_prot_NP_001331933.1_10768 or lcl_NC_003076.8_prot_NP_001331934.1_10769 or lcl_NC_003076.8_prot_NP_195928.1_376 or lcl_NC_003076.8_prot_NP_201446.2_10770 | 17652095